A KEGG organism pathway
Organism: Brevibacillus parabrevis (Prokaryotes > Bacteria > Bacilli > Brevibacillus)
Derived from the reference map by orthology, which does not show that the pathway is active here.

Reaction sequence 1 (genes listed for only part of it)
1. Sulfate => Adenylyl sulfate. ATP + Sulfate <=> Diphosphate + Adenylyl sulfate (R00529, EC 2.7.7.4). Catalysed by sulfate adenylyltransferase: sat (PSE45_08050), sat (PSE45_19985).
2. Adenylyl sulfate => 3'-Phosphoadenylyl sulfate. ATP + Adenylyl sulfate <=> ADP + 3'-Phosphoadenylyl sulfate (R00509, EC 2.7.1.25). Catalysed by adenylylsulfate kinase: cysC (PSE45_19980).
3. 3'-Phosphoadenylyl sulfate => Sulfite. Thioredoxin + 3'-Phosphoadenylyl sulfate <=> Thioredoxin disulfide + Sulfite + Adenosine 3',5'-bisphosphate (R02021, EC 1.8.4.8). Catalysed by phosphoadenosine phosphosulfate reductase: PSE45_08045, PSE45_19990.
4. Sulfite => Hydrogen sulfide. Reaction R00858 or R00859. No gene is listed for this step.

Further reactions
- Hydrogen sulfide => L-Cysteine. O-Acetyl-L-serine + Hydrogen sulfide <=> L-Cysteine + Acetate (R00897, EC 2.5.1.47). Catalysed by cysteine synthase: cysK (PSE45_01120), cysK (PSE45_08545).

The pathway described above: Sulfur cycle - Brevibacillus parabrevis
KEGG pathway bpab01320
Class: Pathway map

Modules complete in this genome
- Cysteine biosynthesis, serine => cysteine (M00021)
